One subsystem of Rectum.out.p_ctg.gfa.seq.fa.len.circular.fa.058 (ParkinsonLab/ChickenGIT_modeling), a genome-scale metabolic model of an organism or community that the file does not name: 3 reactions and 2 genes.

1. 3-aminopropanal:NAD+ oxidoreductase, EC 1.2.1.5
   2 H+ + NADH + beta-Alanine <-> H2O + NAD + 3-Aminopropanal  (cytosol)
   Genes: Rectum_out_p_ctg_gfa_seq_fa_len_circular_595344_596777

2. 4-aminobutanal:NAD+ 1-oxidoreductase, EC 1.2.1.3, 1.1.1.70
   H2O + NAD + 4-Aminobutanal -> 2 H+ + NADH + GABA  (cytosol)
   Genes: Rectum_out_p_ctg_gfa_seq_fa_len_circular_595368_596795

3. 1-pyrroline dehydrogenase, EC 1.2.1.19, 1.5.1.35
   2 H2O + NAD + 1-Pyrroline -> 2 H+ + NADH + GABA  (cytosol)
   Genes: Rectum_out_p_ctg_gfa_seq_fa_len_circular_595368_596795

Subsystem: putrescine degradation V